AGORA2 Escherichia coli MS 21 1: Citric acid cycle
Organism: Escherichia coli MS 21 1
26 reactions and 42 genes.

- Citrate <-> cis-Aconitate + Water in the cytosol. aconitase (half-reaction A, Citrate hydro-lyase) (EC 4.2.1.3), encoded by HMPREF9530_RS10560 or (HMPREF9530_RS23115 and HMPREF9530_RS23115).
- cis-Aconitate + Water <-> Isocitrate in the cytosol. aconitase (half-reaction B, Isocitrate hydro-lyase) (EC 4.2.1.3), encoded by HMPREF9530_RS10560 or (HMPREF9530_RS23115 and HMPREF9530_RS23115).
- Isocitrate + Nicotinamide adenine dinucleotide -> 2-Oxoglutarate + Carbon dioxide + Nicotinamide adenine dinucleotide - reduced in the cytosol. isocitrate dehydrogenase NAD irreversible, no gene assigned.
- 2-Oxoglutarate + proton + Thiamine diphosphate -> 3-Carboxy-1-hydroxypropyl-ThPP + Carbon dioxide in the cytosol. 2-oxoglutarate dehydrogenase (EC 1.2.4.2), encoded by 749527.3.2575_12.peg or 749527.3.2576_11.peg or 749527.3.3221_13.peg.
- 3-Carboxy-1-hydroxypropyl-ThPP + lipoamide <-> S-Succinyldihydrolipoamide + Thiamine diphosphate in the cytosol. 3-Carboxy-1-hydroxypropyl-ThPP:lipoamide (EC 1.2.4.2), encoded by 749527.3.2575_12.peg or 749527.3.2576_11.peg or 749527.3.3221_13.peg.
- Isocitrate + Nicotinamide adenine dinucleotide phosphate -> 2-Oxoglutarate + Carbon dioxide + Nicotinamide adenine dinucleotide phosphate - reduced in the cytosol. Isocitrate Dehydrogenase (NADP) (EC 1.1.1.42), encoded by 749527.3.3388_7.peg or 749527.3.4931_7.peg.
- Isocitrate -> glyoxylate + Succinate in the cytosol. Isocitrate lyase (EC 4.1.3.1), encoded by 749527.3.4272_41.peg.
- Flavin adenine dinucleotide oxidized + Succinate -> Flavin adenine dinucleotide reduced + Fumarate in the cytosol. succinate dehydrogenase, no gene assigned.
- Fumarate + Menaquinol 8 -> Menaquinone 8 + Succinate in the cytosol. fumarate reductase (EC 1.3.99.1), encoded by 749527.3.5079_26.peg or 749527.3.5080_24.peg or 749527.3.5082_22.peg.
- L-malate + Menaquinone 8 -> Menaquinol 8 + Oxaloacetate in the cytosol. Malate dehydrogenase (menaquinone 8 as acceptor) (EC 1.1.5.4), encoded by 749527.3.1724_40.peg.
- L-malate + Nicotinamide adenine dinucleotide <-> proton + Nicotinamide adenine dinucleotide - reduced + Oxaloacetate in the cytosol. Malate Dehydrogenase (EC 1.1.1.299, 1.1.1.37), encoded by 749527.3.2153_38.peg or 749527.3.4371_38.peg.
- ITP(3-) + Oxaloacetate -> Carbon dioxide + IDP(3-) + Phosphoenolpyruvate in the cytosol. ITP oxaloacetate carboxy lyase adding ITP phosphoenolpyruvate forming, irreversible, encoded by HMPREF9530_RS07635.
- Citrate + Coenzyme A + proton <-> Acetyl-CoA + Water + Oxaloacetate in the cytosol. Oxaloacetate synthase, reversible (EC 2.3.3.1, 2.3.3.3, 4.1.3.7), encoded by 749527.3.2584.peg.
- ATP + Oxaloacetate -> ADP + Carbon dioxide + Phosphoenolpyruvate in the cytosol. phosphoenolpyruvate carboxykinase (EC 4.1.1.49), encoded by HMPREF9530_RS15350.
- Menaquinone 8 + Succinate -> Fumarate + Menaquinol 8 in the cytosol. succinate dehydrogenase (irreversible) (menaquinone8), encoded by 749527.3.2581_33.peg or 749527.3.2582_29.peg.
- 2-Demethylmenaquinol 8 + Fumarate -> 2-Demethylmenaquinone 8 + Succinate in the cytosol. fumarate reductase (EC 1.3.99.1), encoded by 749527.3.5079_26.peg or 749527.3.5080_24.peg or 749527.3.5082_22.peg.
- Ubiquinone-8 + Succinate -> Fumarate + Ubiquinol-8 in the cytosol. succinate dehydrogenase (irreversible) (EC 1.3.5.2), encoded by 749527.3.2581_33.peg or 749527.3.2582_29.peg.
- Fumarate + Ubiquinol-8 -> Ubiquinone-8 + Succinate in the cytosol. fumarate reductase (EC 1.3.99.1), no gene assigned.
- ATP + Coenzyme A + Succinate <-> ADP + hydrogenphosphate + Succinyl-CoA in the cytosol. succinyl-CoA synthetase (ADP-forming) (EC 6.2.1.5), encoded by 749527.3.2573_20.peg or 749527.3.2574_21.peg.
- dihydrolipoamide + Succinyl-CoA -> S-Succinyldihydrolipoamide + Coenzyme A in the cytosol. succinyl-CoA:enzyme N6-(dihydrolipoyl)lysine S-succinyltransferase, irreversible, encoded by 749527.3.2575_12.peg or 749527.3.2576_11.peg or 749527.3.3221_13.peg.
- Fumarate + Water <-> L-malate in the cytosol. Fumarase (EC 4.2.1.2), encoded by 749527.3.1012_34.peg or 749527.3.2566_37.peg or 749527.3.4276_36.peg or 749527.3.5040_35.peg or 749527.3.5064_36.peg.
- Flavin adenine dinucleotide oxidized + L-malate -> Flavin adenine dinucleotide reduced + Oxaloacetate in the cytosol. (S)-Malate:FAD oxidoreductase, irreversible, encoded by WP_000758076.1 or HMPREF9530_RS17430.
- L-malate + Ubiquinone-8 -> Oxaloacetate + Ubiquinol-8 in the cytosol. Malate dehydrogenase (ubiquinone 8 as acceptor) (EC 1.1.5.4), encoded by 749527.3.1724_40.peg.
- L-malate + Nicotinamide adenine dinucleotide -> Carbon dioxide + Nicotinamide adenine dinucleotide - reduced + Pyruvate in the cytosol. malic enzyme (NAD) (EC 1.1.1.38), encoded by WP_000433469.1 or HMPREF9530_RS08175.
- Citrate -> Acetate + Oxaloacetate in the cytosol. Citrate Lyase (EC 4.1.3.6), encoded by HMPREF9530_RS06120 or (WP_000192247.1 or HMPREF9530_RS06115) or HMPREF9530_RS06125.
- Flavin adenine dinucleotide reduced + Ubiquinone-8 <-> Flavin adenine dinucleotide oxidized + Ubiquinol-8 in the cytosol. succinate dehyrdogenase (EC 1.3.99.1), encoded by ((HMPREF9530_RS13350 or HMPREF9530_RS02075) and (WP_000775540.1 or HMPREF9530_RS13345 or HMPREF9530_RS19110 or HMPREF9530_RS02070)) or HMPREF9530_RS13335 or HMPREF9530_RS13340.